Pathway: Styrene degradation - Corynebacterium sp. sy039
KEGG pathway cory00643
Organism: Corynebacterium sp. sy039 (Prokaryotes > Bacteria > Actinomycetota > Corynebacterium)
The steps and any description are KEGG's general ones. This genome's genes are matched to them by orthology.
Class: Metabolism > Xenobiotics biodegradation and metabolism

Reactions:
Acrylamide => Acrylic acid. Acrylic acid + Ammonia <=> Acrylamide + H2O (R05551, EC 3.5.1.4). Catalysed by amidase: FQV43_03370.
2-Phenylacetamide => Phenylacetic acid. 2-Phenylacetamide + H2O <=> Phenylacetic acid + Ammonia (R02540, EC 3.5.1.4). Catalysed by amidase: FQV43_03370.
